One subsystem of Path2Models BMID000000142032, a genome-scale metabolic model of Rhodobacter sphaeroides (strain ATCC 17025 / ATH 2.4.3): 46 reactions and 73 genes.
The model assigns no subsystems; reactions are grouped by the KEGG pathway of their KEGG reaction, so a group may be only a fragment of its pathway. Arrows are two-way because the pipeline did not curate directions.

1. Acetyl-CoA:acetyl-CoA C-acetyltransferase, EC 2.3.1.16, 2.3.1.9
   CoA + acetoacetyl-CoA(4-) ⇌ 2 acetyl-CoA(4-)  (intracellular)
   Genes: Rsph17025_0012 or Rsph17025_2295 or Rsph17025_2466 or Rsph17025_2833 or Rsph17025_3940

2. acetyl-CoA:enzyme N6-(dihydrolipoyl)lysine S-acetyltransferase, EC 2.3.1.12
   dihydrolipoylprotein + acetyl-CoA(4-) ⇌ CoA + [Dihydrolipoyllysine-residue acetyltransferase] S-acetyldihydrolipoyllysine  (intracellular)
   Genes: Rsph17025_1092 or Rsph17025_0074 or Rsph17025_1093 or Rsph17025_1094 or Rsph17025_1847

3. R03270, EC 1.2.4.1
   H(+) + [Dihydrolipoyllysine-residue acetyltransferase] S-acetyldihydrolipoyllysine + Thiamine diphosphate ⇌ 2-Hydroxyethyl-ThPP + Enzyme N6-(lipoyl)lysine  (intracellular)
   Genes: Rsph17025_1093 or Rsph17025_1094 or Rsph17025_0074 or Rsph17025_1092 or Rsph17025_1847

4. pyruvate:thiamin diphosphate acetaldehydetransferase (decarboxylating), EC 1.2.4.1, 2.2.1.6, 4.1.1.1
   H(+) + H(+) + pyruvate + Thiamine diphosphate ⇌ CO(2) + 2-Hydroxyethyl-ThPP  (intracellular)
   Genes: Rsph17025_1093 or Rsph17025_1094 or Rsph17025_1172 or Rsph17025_1173 or Rsph17025_0074 or Rsph17025_1092 or Rsph17025_1847 or MetaCyc_GHE1_2421_MONOMER or MetaCyc_GHE1_2422_MONOMER

5. ATP:oxaloacetate carboxy-lyase (transphosphorylating;phosphoenolpyruvate-forming), EC 4.1.1.49
   CO(2) + ADP + phosphoenolpyruvate ⇌ ATP + oxaloacetate  (intracellular)
   Genes: Rsph17025_2566 or MetaCyc_GHE1_3893_MONOMER

6. (S)-malate:NAD+ oxidoreductase, EC 1.1.1.299, 1.1.1.37, 1.1.1.38
   H(+) + NADH(2-) + oxaloacetate ⇌ NAD(+) + (S)-malate  (intracellular)
   Genes: Rsph17025_0080 or MetaCyc_GHE1_1410_MONOMER or MetaCyc_GHE1_2480_MONOMER

7. (S)-malate hydro-lyase (fumarate-forming), EC 4.2.1.2
   H2O + fumarate(2-) ⇌ (S)-malate  (intracellular)
   Genes: Rsph17025_0721 or MetaCyc_GHE1_2050_MONOMER

8. (S)-Malate:NADP+ oxidoreductase(oxaloacetate-decarboxylating), EC 1.1.1.38, 1.1.1.39, 1.1.1.40, 4.1.1.3
   CO(2) + pyruvate + NADPH ⇌ NADP(+) + (S)-malate  (intracellular)
   Genes: Rsph17025_0274 or Rsph17025_2654 or MetaCyc_GHE1_3981_MONOMER

9. acetyl-CoA:glyoxylate C-acetyltransferase (thioester-hydrolysing, carboxymethyl-forming), EC 2.3.3.9, 4.1.3.2
   H2O + acetyl-CoA(4-) + glyoxylate ⇌ H(+) + CoA + (S)-malate  (intracellular)
   Genes: Rsph17025_3079 or MetaCyc_GHE1_4405_MONOMER

10. (S)-malate:NAD+ oxidoreductase (decarboxylating), EC 1.1.1.38, 1.1.1.39, 1.1.1.40, 4.1.1.3
   NAD(+) + (S)-malate ⇌ NADH(2-) + CO(2) + pyruvate  (intracellular)
   Genes: Rsph17025_0274 or Rsph17025_2654 or MetaCyc_GHE1_3981_MONOMER or MetaCyc_GHE1_1604_MONOMER

11. pyruvate:ferredoxin 2-oxidoreductase (CoA-acetylating), EC 1.2.7.-, 1.2.7.1
   H(+) + CO(2) + reduced ferredoxin + acetyl-CoA(4-) ⇌ CoA + oxidized ferredoxin + pyruvate  (intracellular)
   Genes: Rsph17025_0074 or Rsph17025_1092 or Rsph17025_1093 or Rsph17025_1094 or Rsph17025_1847

12. ATP:pyruvate 2-O-phosphotransferase, EC 2.7.1.40
   pyruvate + ATP ⇌ H(+) + ADP + phosphoenolpyruvate  (intracellular)
   Genes: Rsph17025_2486 or Rsph17025_1127 or MetaCyc_GHE1_3813_MONOMER

13. ATP:pyruvate,phosphate phosphotransferase, EC 2.7.9.1
   pyruvate + ATP + phosphate ⇌ H(+) + diphosphate(3-) + AMP + phosphoenolpyruvate  (intracellular)
   Genes: Rsph17025_0645 or MetaCyc_GHE1_1974_MONOMER

14. NTP:pyruvate O2-phosphotransferase, EC 2.7.1.40
   pyruvate + ribonucleoside triphosphate ⇌ ribonucleoside diphosphate + phosphoenolpyruvate  (intracellular)
   Genes: Rsph17025_2486

15. phosphate:oxaloacetate carboxy-lyase (adding phosphate;phosphoenolpyruvate-forming), EC 4.1.1.31
   H(+) + oxaloacetate + phosphate ⇌ CO(2) + H2O + phosphoenolpyruvate  (intracellular)
   Genes: Rsph17025_2566

16. GTP:oxaloacetate carboxy-lyase (adding GTP;phosphoenolpyruvate-forming), EC 4.1.1.32
   H(+) + oxaloacetate + GTP ⇌ CO(2) + GDP(2-) + phosphoenolpyruvate  (intracellular)
   Genes: Rsph17025_2566

17. ITP:oxaloacetate carboxy-lyase (adding ITP; phosphoenolpyruvate-forming), EC 4.1.1.32, 4.1.1.49
   H(+) + CO(2) + phosphoenolpyruvate + IDP ⇌ ITP(3-) + oxaloacetate  (intracellular)
   Genes: Rsph17025_2566

18. Pyruvate:carbon-dioxide ligase (ADP-forming), EC 6.4.1.1
   pyruvate + ATP + bicarbonate ⇌ H(+) + oxaloacetate + ADP + phosphate  (intracellular)
   Genes: Rsph17025_0677 or MetaCyc_GHE1_2006_MONOMER

19. (S)-Lactate:oxaloacetate oxidoreductase, EC 1.1.99.7
   pyruvate + (S)-malate ⇌ (S)-lactate + oxaloacetate  (intracellular)
   Genes: Rsph17025_0350

20. (S)-Lactate:ferricytochrome-c 2-oxidoreductase, EC 1.1.2.3
   2 H(+) + pyruvate + 2 ferrocytochrome c ⇌ (S)-lactate + 2 ferricytochrome c  (intracellular)
   Genes: Rsph17025_0350

21. (R)-Lactate:ferricytochrome-c 2-oxidoreductase, EC 1.1.2.4
   2 H(+) + pyruvate + 2 ferrocytochrome c ⇌ 2 ferricytochrome c + (R)-lactate  (intracellular)
   Genes: Rsph17025_0705

22. (R)-Lactate:NAD+ oxidoreductase, EC 1.1.1.28
   H(+) + NADH(2-) + pyruvate ⇌ (R)-lactate + NAD(+)  (intracellular)
   Genes: Rsph17025_2329 or MetaCyc_GHE1_3656_MONOMER

23. (R)-S-Lactoylglutathione hydrolase, EC 3.1.2.6
   H(+) + (R)-lactate + glutathione ⇌ (R)-S-lactoylglutathionate(1-) + H2O  (intracellular)
   Genes: Rsph17025_2206 or MetaCyc_GHE1_3533_MONOMER

24. (R)-S-Lactoylglutathione methylglyoxal-lyase (isomerizing), EC 4.4.1.5
   methylglyoxal + glutathione ⇌ (R)-S-lactoylglutathionate(1-)  (intracellular)
   Genes: Rsph17025_0845 or Rsph17025_3968

25. Acetaldehyde:NAD+ oxidoreductase, EC 1.17.1.4, 1.2.1.18, 1.2.1.19, 1.2.1.21, 1.2.1.22, 1.2.1.24, 1.2.1.28, 1.2.1.3, 1.2.1.31, 1.2.1.32, 1.2.1.36, 1.2.1.39, 1.2.1.41, 1.2.1.46, 1.2.1.47, 1.2.1.48, 1.2.1.5, 1.2.1.69, 1.2.1.8, 1.5.1.12
   H2O + acetaldehyde + NAD(+) ⇌ 2 H(+) + NADH(2-) + acetate  (intracellular)
   Genes: Rsph17025_2725 or Rsph17025_2910 or Rsph17025_3348 or MetaCyc_GHE1_2938_MONOMER or MetaCyc_GHE1_4052_MONOMER or MetaCyc_GHE1_4163_MONOMER or MetaCyc_GHE1_4237_MONOMER or MetaCyc_GHE1_1224_MONOMER

26. ATP:acetate phosphotransferase, EC 2.7.2.1, 2.7.2.15
   acetyl phosphate(2-) + ADP ⇌ acetate + ATP  (intracellular)
   Genes: Rsph17025_2692 or MetaCyc_GHE1_4019_MONOMER

27. Acetyl-CoA hydrolase, EC 3.1.2.1
   H2O + acetyl-CoA(4-) ⇌ H(+) + CoA + acetate  (intracellular)
   Genes: Rsph17025_2183 or MetaCyc_GHE1_3510_MONOMER

28. ATP:acetate adenylyltransferase, EC 6.2.1.1
   H(+) + acetate + ATP ⇌ diphosphate(3-) + acetyl AMP  (intracellular)
   Genes: Rsph17025_0510 or Rsph17025_0782

29. acetyl adenylate:CoA acetyltransferase, EC 6.2.1.1
   H(+) + AMP + acetyl-CoA(4-) ⇌ CoA + acetyl AMP  (intracellular)
   Genes: Rsph17025_0510 or Rsph17025_0782

30. diphosphate:acetate phosphotransferase, EC 2.7.2.12
   acetyl phosphate(2-) + phosphate ⇌ diphosphate(3-) + acetate  (intracellular)
   Genes: Rsph17025_2692

31. Acetaldehyde:NADP+ oxidoreductase, EC 1.2.1.3, 1.2.1.4, 1.2.1.5
   H2O + NADP(+) + acetaldehyde ⇌ 2 H(+) + acetate + NADPH  (intracellular)
   Genes: Rsph17025_2725 or Rsph17025_2910 or Rsph17025_3348

32. Acetate:CoA ligase (ADP-forming), EC 6.2.1.13
   CoA + acetate + ATP ⇌ acetyl-CoA(4-) + ADP + phosphate  (intracellular)
   Genes: Rsph17025_0510 or Rsph17025_0782

33. acetyl-CoA:3-methyl-2-oxobutanoate C-acetyltransferase (thioester-hydrolysing, carboxymethyl-forming), EC 2.3.3.13, 4.1.3.12
   H2O + acetyl-CoA(4-) + 3-methyl-2-oxobutanoate ⇌ H(+) + CoA + (2S)-2-isopropylmalate(2-)  (intracellular)
   Genes: Rsph17025_1598 or Rsph17025_2072 or MetaCyc_GHE1_2925_MONOMER

34. acetyl-CoA:2-oxoglutarate C-acetyltransferase (thioester-hydrolysing, carboxymethyl forming), EC 2.3.3.14, 4.1.3.21
   H2O + 2-oxoglutarate + acetyl-CoA(4-) ⇌ H(+) + (2R)-homocitrate + CoA  (intracellular)
   Genes: Rsph17025_1258 or MetaCyc_GHE1_2586_MONOMER

35. Acetyl-CoA:carbon-dioxide ligase (ADP-forming), EC 6.4.1.2
   H(+) + malonyl-CoA(5-) + ADP + phosphate ⇌ acetyl-CoA(4-) + ATP + bicarbonate  (intracellular)
   Genes: Rsph17025_1454 or Rsph17025_1455 or Rsph17025_2479 or Rsph17025_2986

36. Acetyl-CoA:formate C-acetyltransferase, EC 1.97.1.4, 2.3.1.54
   CoA + pyruvate ⇌ acetyl-CoA(4-) + formate  (intracellular)
   Genes: Rsph17025_0074 or Rsph17025_1092 or Rsph17025_1093 or Rsph17025_1094 or Rsph17025_1847

37. acetaldehyde:NAD+ oxidoreductase (CoA-acetylating), EC 1.2.1.10
   H(+) + NADH(2-) + acetyl-CoA(4-) ⇌ CoA + acetaldehyde + NAD(+)  (intracellular)
   Genes: MetaCyc_GHE1_2938_MONOMER or MetaCyc_GHE1_4052_MONOMER or MetaCyc_GHE1_4163_MONOMER or MetaCyc_GHE1_4237_MONOMER or MetaCyc_GHE1_1224_MONOMER

38. enzyme N6-(dihydrolipoyl)lysine:NAD+ oxidoreductase, EC 1.8.1.4
   H(+) + NADH(2-) + Enzyme N6-(lipoyl)lysine ⇌ dihydrolipoylprotein + NAD(+)  (intracellular)
   Genes: Rsph17025_0074 or Rsph17025_1847 or Rsph17025_0076 or Rsph17025_0077 or Rsph17025_2727 or Rsph17025_1092 or Rsph17025_1093 or Rsph17025_1094

39. (R)-Lactaldehyde:NAD+ oxidoreductase, EC 1.1.1.21, 1.1.1.78, 1.1.1.79
   H(+) + NADH(2-) + methylglyoxal ⇌ NAD(+) + (R)-lactaldehyde  (intracellular)
   Genes: Rsph17025_2055

40. (S)-Lactate:NAD+ oxidoreductase, EC 1.1.1.27
   H(+) + NADH(2-) + pyruvate ⇌ (S)-lactate + NAD(+)  (intracellular)
   Genes: Rsph17025_0350 or MetaCyc_GHE1_1410_MONOMER

41. (S)-lactaldehyde:NAD+ oxidoreductase, EC 1.2.1.-, 1.2.1.21, 1.2.1.22
   H2O + (S)-lactaldehyde + NAD(+) ⇌ 2 H(+) + NADH(2-) + (S)-lactate  (intracellular)

42. acetyl-CoA:phosphate acetyltransferase, EC 2.3.1.8
   CoA + acetyl phosphate(2-) ⇌ acetyl-CoA(4-) + phosphate  (intracellular)
   Genes: MetaCyc_GHE1_3981_MONOMER

43. oxaloacetate carboxy-lyase (pyruvate-forming), EC 1.1.1.38, 1.1.1.40, 4.1.1.-, 4.1.1.3
   H(+) + oxaloacetate ⇌ CO(2) + pyruvate  (intracellular)
   Genes: Rsph17025_0677

44. ATP:pyruvate,water phosphotransferase, EC 2.7.9.2
   H2O + pyruvate + ATP ⇌ 2 H(+) + AMP + phosphoenolpyruvate + phosphate  (intracellular)
   Genes: Rsph17025_2486

45. (S)-malate:NADP+ oxidoreductase, EC 1.1.1.299, 1.1.1.82
   H(+) + oxaloacetate + NADPH ⇌ NADP(+) + (S)-malate  (intracellular)
   Genes: Rsph17025_0080

46. Succinate:ubiquinone oxidoreductase, EC 1.3.5.1
   succinate(2-) + Ubiquinone ⇌ Ubiquinol + fumarate(2-)  (intracellular)
   Genes: Rsph17025_0086 or Rsph17025_0087 or Rsph17025_0088 or Rsph17025_0091

Genes: Rsph17025_2725, Rsph17025_2910, Rsph17025_3348, MetaCyc_GHE1_2938_MONOMER, MetaCyc_GHE1_4052_MONOMER, MetaCyc_GHE1_4163_MONOMER, MetaCyc_GHE1_4237_MONOMER, MetaCyc_GHE1_1224_MONOMER, Rsph17025_1093, Rsph17025_1094, Rsph17025_1172, Rsph17025_1173, Rsph17025_0074, Rsph17025_1092, Rsph17025_1847, MetaCyc_GHE1_2421_MONOMER, MetaCyc_GHE1_2422_MONOMER, Rsph17025_2486, Rsph17025_1127, MetaCyc_GHE1_3813_MONOMER, Rsph17025_0076, Rsph17025_0077, Rsph17025_2727, Rsph17025_2566, MetaCyc_GHE1_3893_MONOMER, Rsph17025_0721, MetaCyc_GHE1_2050_MONOMER, Rsph17025_0080, MetaCyc_GHE1_1410_MONOMER, MetaCyc_GHE1_2480_MONOMER, Rsph17025_0677, MetaCyc_GHE1_2006_MONOMER, Rsph17025_0012, Rsph17025_2295, Rsph17025_2466, Rsph17025_2833, Rsph17025_3940, Rsph17025_1598, Rsph17025_2072, MetaCyc_GHE1_2925_MONOMER, Rsph17025_1258, MetaCyc_GHE1_2586_MONOMER, Rsph17025_2692, MetaCyc_GHE1_4019_MONOMER, Rsph17025_0645, MetaCyc_GHE1_1974_MONOMER, Rsph17025_0845, Rsph17025_3968, Rsph17025_2329, MetaCyc_GHE1_3656_MONOMER, Rsph17025_0705, Rsph17025_2206, MetaCyc_GHE1_3533_MONOMER, Rsph17025_0274, Rsph17025_2654, MetaCyc_GHE1_3981_MONOMER, Rsph17025_3079, MetaCyc_GHE1_4405_MONOMER, Rsph17025_0350, Rsph17025_0510, Rsph17025_0782, Rsph17025_2183, MetaCyc_GHE1_3510_MONOMER, Rsph17025_1454, Rsph17025_1455, Rsph17025_2479, Rsph17025_2986, Rsph17025_2055, MetaCyc_GHE1_1604_MONOMER, Rsph17025_0086, Rsph17025_0087, Rsph17025_0088, Rsph17025_0091

Subsystem: Pyruvate metabolism